Pathway: Protein export - Lacticaseibacillus rhamnosus ATCC 8530
KEGG pathway lra03060
Organism: Lacticaseibacillus rhamnosus ATCC 8530 (Prokaryotes > Bacteria > Bacilli > Lacticaseibacillus)
The steps and any description are KEGG's general ones. This genome's genes are matched to them by orthology.
Class: Genetic Information Processing > Folding, sorting and degradation

[Genes]
- secA (LRHK_1102): preprotein translocase, SecA subunit [K03070; EC 7.4.2.8]
- secA (LRHK_927): preprotein translocase, SecA subunit [K03070; EC 7.4.2.8]
- secE (LRHK_2299): preprotein translocase subunit SecE [K03073]
- secG (LRHK_979): preprotein translocase subunit SecG [K03075]
- secY (LRHK_2479): preprotein translocase subunit SecY [K03076]
- lepB (LRHK_294): signal peptidase I [K03100; EC 3.4.21.89]
- lspA (LRHK_1464): signal peptidase II [K03101; EC 3.4.23.36]
- ffh (LRHK_1615): signal recognition particle protein [K03106; EC 3.6.5.4]
- ftsY (LRHK_1620): fused signal recognition particle receptor [K03110]
- LRHK_2792: preprotein translocase subunit YajC [K03210]
- yajC (LRHK_752): preprotein translocase subunit YajC [K03210]
- yidC (LRHK_1696): YidC/Oxa1 family membrane protein insertase [K03217]
- yidC (LRHK_3032): YidC/Oxa1 family membrane protein insertase [K03217]
- LRHK_41: hypothetical protein [K13280; EC 3.4.21.89]
